Neisseria bacilliformis 914 NLAC 0 29744 674333 (ModelSEED/AGORA2_models): Fatty acid synthesis
Organism: Neisseria bacilliformis
76 reactions and 6 genes.
The model file names no subsystems; reactions are grouped by the subsystem or pathway that their identifiers have in BiGG, VMH, KEGG or MetaCyc, so a group may be only a fragment of its pathway.

reaction | equation | compartment | EC | gene rule | PMID
3OAS2M3: 2-methylpropionyl-ACPmalonyl-[acyl-carrier-protein] C-acyltransferase (decarboxylating) | 2-methylpropionyl-ACP,isobutyryl-ACP + H+ + Malonyl-[acyl-carrier protein] → 4-methyl-3-oxo-pentanoyl-ACP + acyl carrier protein + CO2 | cytoplasm | 2.3.1.41 | ADE87_RS03715 and ADE87_RS09635 | -
3OAR4M5: 4-methyl-3-oxo-pentanoyl-ACPNADP+ oxidoreductase | 4-methyl-3-oxo-pentanoyl-ACP + H+ + NADPH ⇌ 4-methyl-3-hydroxy-pentanoyl-ACP + NADP+ | cytoplasm | 1.1.1.100 | ADE87_RS10130 or ADE87_RS07990 | -
3OAS3M4: 3-methylbutanoyl-ACPmalonyl-[acyl-carrier-protein] C-acyltransferase (decarboxylating) | 3-methylbutanoyl-ACP,isovaleryl-ACP + H+ + Malonyl-[acyl-carrier protein] → 5-methyl-3-oxo-hexanoyl-ACP + acyl carrier protein + CO2 | cytoplasm | 2.3.1.41 | ADE87_RS03715 and ADE87_RS09635 | -
3OAR5M6: 5-methyl-3-oxo-hexanoyl-ACPNADP+ oxidoreductase | 5-methyl-3-oxo-hexanoyl-ACP + H+ + NADPH ⇌ 5-methyl-3-hydroxy-hexanoyl-ACP + NADP+ | cytoplasm | 1.1.1.100 | ADE87_RS07990 or ADE87_RS10130 | -
3HAD5M6: 5-methyl-3-hydroxy-hexanoyl-ACP hydro-lyase | 5-methyl-3-hydroxy-hexanoyl-ACP → 5-methyl-trans-hex-2-enoyl-ACP + H2O | cytoplasm | 4.2.1.59 | - | -
EAR5M6x: 5-methyl-trans-hex-2-enoyl-ACPNAD+ oxidoreductase (A-specific) | 5-methyl-trans-hex-2-enoyl-ACP + H+ + NADH → 5-methyl-hexanoyl-ACP + NAD+ | cytoplasm | 1.3.1.9 | ADE87_RS05165 | -
3OAS5M6: 5-methyl-hexanoyl-ACPmalonyl-[acyl-carrier-protein] C-acyltransferase (decarboxylating) | 5-methyl-hexanoyl-ACP + H+ + Malonyl-[acyl-carrier protein] → 7-methyl-3-oxo-octanoyl-ACP + acyl carrier protein + CO2 | cytoplasm | 2.3.1.41 | ADE87_RS09635 and ADE87_RS03715 | -
3OAR7M8: 7-methyl-3-oxo-octanoyl-ACPNADP+ oxidoreductase | 7-methyl-3-oxo-octanoyl-ACP + H+ + NADPH ⇌ 7-methyl-3-hydroxy-octanoyl-ACP + NADP+ | cytoplasm | 1.1.1.100 | ADE87_RS07990 or ADE87_RS10130 | -
3HAD7M8: 7-methyl-3-hydroxy-octanoyl-ACP hydro-lyase | 7-methyl-3-hydroxy-octanoyl-ACP → 7-methyl-trans-oct-2-enoyl-ACP + H2O | cytoplasm | 4.2.1.59 | - | -
EAR7M8x: 7-methyl-trans-oct-2-enoyl-ACPNAD+ oxidoreductase (A-specific) | 7-methyl-trans-oct-2-enoyl-ACP + H+ + NADH → 7-methyl-octanoyl-ACP + NAD+ | cytoplasm | 1.3.1.9 | ADE87_RS05165 | -
3OAS7M8: 7-methyl-octanoyl-ACPmalonyl-[acyl-carrier-protein] C-acyltransferase (decarboxylating) | 7-methyl-octanoyl-ACP + H+ + Malonyl-[acyl-carrier protein] → 9-methyl-3-oxo-decanoyl-ACP + acyl carrier protein + CO2 | cytoplasm | 2.3.1.41 | ADE87_RS03715 and ADE87_RS09635 | -
3OAR9M10: 9-methyl-3-oxo-decanoyl-ACPNADP+ oxidoreductase | 9-methyl-3-oxo-decanoyl-ACP + H+ + NADPH ⇌ 9-methyl-3-hydroxy-decanoyl-ACP + NADP+ | cytoplasm | 1.1.1.100 | ADE87_RS10130 or ADE87_RS07990 | -
3HAD9M10: 9-methyl-3-hydroxy-decanoyl-ACP hydro-lyase | 9-methyl-3-hydroxy-decanoyl-ACP → 9-methyl-trans-dec-2-enoyl-ACP + H2O | cytoplasm | 4.2.1.59 | - | -
EAR9M10x: 9-methyl-trans-dec-2-enoyl-ACPNAD+ oxidoreductase (A-specific) | 9-methyl-trans-dec-2-enoyl-ACP + H+ + NADH → 9-methyl-decanoyl-ACP + NAD+ | cytoplasm | 1.3.1.9 | ADE87_RS05165 | -
3OAS9M10: 9-methyl-decanoyl-ACPmalonyl-[acyl-carrier-protein] C-acyltransferase (decarboxylating) | 9-methyl-decanoyl-ACP + H+ + Malonyl-[acyl-carrier protein] → 11-methyl-3-oxo-dodecanoyl-ACP + acyl carrier protein + CO2 | cytoplasm | 2.3.1.41 | ADE87_RS03715 and ADE87_RS09635 | -
3OAR11M12: 11-methyl-3-oxo-dodecanoyl-ACPNADP+ oxidoreductase | 11-methyl-3-oxo-dodecanoyl-ACP + H+ + NADPH ⇌ 11-methyl-3-hydroxy-dodecanoyl-ACP + NADP+ | cytoplasm | 1.1.1.100 | ADE87_RS07990 or ADE87_RS10130 | -
3HAD11M12: 11-methyl-3-hydroxy-dodecanoyl-ACP hydro-lyase | 11-methyl-3-hydroxy-dodecanoyl-ACP → 11-methyl-trans-dodec-2-enoyl-ACP + H2O | cytoplasm | 4.2.1.59 | - | -
EAR11M12x: 11-methyl-trans-dodec-2-enoyl-ACPNAD+ oxidoreductase (A-specific) | 11-methyl-trans-dodec-2-enoyl-ACP + H+ + NADH → 11-methyl-dodecanoyl-ACP + NAD+ | cytoplasm | 1.3.1.9 | ADE87_RS05165 | -
3OAS11M12: 11-methyl-dodecanoyl-ACPmalonyl-[acyl-carrier-protein] C-acyltransferase (decarboxylating) | 11-methyl-dodecanoyl-ACP + H+ + Malonyl-[acyl-carrier protein] → 13-methyl-3-oxo-tetra-decanoyl-ACP + acyl carrier protein + CO2 | cytoplasm | 2.3.1.41 | ADE87_RS09635 and ADE87_RS03715 | -
3OAR13M14: 13-methyl-3-oxo-tetra-decanoyl-ACPNADP+ oxidoreductase | 13-methyl-3-oxo-tetra-decanoyl-ACP + H+ + NADPH ⇌ 13-methyl-3-hydroxy-tetra-decanoyl-ACP + NADP+ | cytoplasm | 1.1.1.100 | ADE87_RS10130 or ADE87_RS07990 | -
3HAD13M14: 13-methyl-3-hydroxy-tetra-decanoyl-ACP hydro-lyase | 13-methyl-3-hydroxy-tetra-decanoyl-ACP → 13-methyl-trans-tetra-dec-2-enoyl-ACP + H2O | cytoplasm | 4.2.1.59 | - | -
EAR13M14x: 13-methyl-trans-tetra-dec-2-enoyl-ACPNAD+ oxidoreductase (A-specific) | 13-methyl-trans-tetra-dec-2-enoyl-ACP + H+ + NADH → 13-methyl-tetra-decanoyl-ACP + NAD+ | cytoplasm | 1.3.1.9 | ADE87_RS05165 | -
3OAS13M14: 13-methyl-tetra-decanoyl-ACPmalonyl-[acyl-carrier-protein] C-acyltransferase (decarboxylating) | 13-methyl-tetra-decanoyl-ACP + H+ + Malonyl-[acyl-carrier protein] → 15-methyl-3-oxo-hexa-decanoyl-ACP + acyl carrier protein + CO2 | cytoplasm | 2.3.1.41 | ADE87_RS03715 and ADE87_RS09635 | -
3OAR15M16: 15-methyl-3-oxo-hexa-decanoyl-ACPNADP+ oxidoreductase | 15-methyl-3-oxo-hexa-decanoyl-ACP + H+ + NADPH ⇌ 15-methyl-3-hydroxy-hexa-decanoyl-ACP + NADP+ | cytoplasm | 1.1.1.100 | ADE87_RS07990 or ADE87_RS10130 | -
3HAD15M16: 15-methyl-3-hydroxy-hexa-decanoyl-ACP hydro-lyase | 15-methyl-3-hydroxy-hexa-decanoyl-ACP → 15-methyl-trans-hexa-dec-2-enoyl-ACP + H2O | cytoplasm | 4.2.1.59 | - | -
EAR15M16x: 15-methyl-trans-hexa-dec-2-enoyl-ACPNAD+ oxidoreductase (A-specific) | 15-methyl-trans-hexa-dec-2-enoyl-ACP + H+ + NADH → 15-methyl-hexa-decanoyl-ACP + NAD+ | cytoplasm | 1.3.1.9 | ADE87_RS05165 | -
3OAS4M3O6: 4-methyl-3-oxo-hexanoyl-ACPmalonyl-[acyl-carrier-protein] C-acyltransferase (decarboxylating) | 2-methylbutanoyl-ACP,2-methylbutyryl-ACP + H+ + Malonyl-[acyl-carrier protein] → 4-methyl-3-oxo-hexanoyl-ACP + acyl carrier protein + CO2 | cytoplasm | 2.3.1.41 | ADE87_RS09635 and ADE87_RS03715 | -
3OAR4M6: 4-methyl-3-oxo-hexanoyl-ACPNADP+ oxidoreductase | 4-methyl-3-oxo-hexanoyl-ACP + H+ + NADPH ⇌ 4-methyl-3-hydroxy-hexanoyl-ACP + NADP+ | cytoplasm | 1.1.1.100 | ADE87_RS07990 or ADE87_RS10130 | -
3HAD4M6: 4-methyl-3-hydroxy-hexanoyl-ACP hydro-lyase | 4-methyl-3-hydroxy-hexanoyl-ACP → 4-methyl-trans-hex-2-enoyl-ACP + H2O | cytoplasm | 4.2.1.59 | - | -
EAR4M6x: 4-methyl-trans-hex-2-enoyl-ACPNAD+ oxidoreductase (A-specific) | 4-methyl-trans-hex-2-enoyl-ACP + H+ + NADH → 4-methyl-hexanoyl-ACP + NAD+ | cytoplasm | 1.3.1.9 | ADE87_RS05165 | -
3OAS4M6: 4-methyl-hexanoyl-ACPmalonyl-[acyl-carrier-protein] C-acyltransferase (decarboxylating) | 4-methyl-hexanoyl-ACP + H+ + Malonyl-[acyl-carrier protein] → 6-methyl-3-oxo-octanoyl-ACP + acyl carrier protein + CO2 | cytoplasm | 2.3.1.41 | ADE87_RS03715 and ADE87_RS09635 | -
3OAR6M8: 6-methyl-3-oxo-octanoyl-ACPNADP+ oxidoreductase | 6-methyl-3-oxo-octanoyl-ACP + H+ + NADPH ⇌ 6-methyl-3-hydroxy-octanoyl-ACP + NADP+ | cytoplasm | 1.1.1.100 | ADE87_RS10130 or ADE87_RS07990 | -
3HAD6M8: 6-methyl-3-hydroxy-octanoyl-ACP hydro-lyase | 6-methyl-3-hydroxy-octanoyl-ACP → 6-methyl-trans-oct-2-enoyl-ACP + H2O | cytoplasm | 4.2.1.59 | - | -
EAR6M8x: 6-methyl-trans-oct-2-enoyl-ACPNAD+ oxidoreductase (A-specific) | 6-methyl-trans-oct-2-enoyl-ACP + H+ + NADH → 6-methyl-octanoyl-ACP + NAD+ | cytoplasm | 1.3.1.9 | ADE87_RS05165 | -
3OAS6M8: 6-methyl-octanoyl-ACPmalonyl-[acyl-carrier-protein] C-acyltransferase (decarboxylating) | 6-methyl-octanoyl-ACP + H+ + Malonyl-[acyl-carrier protein] → 8-methyl-3-oxo-decanoyl-ACP + acyl carrier protein + CO2 | cytoplasm | 2.3.1.41 | ADE87_RS09635 and ADE87_RS03715 | -
3OAR8M10: 8-methyl-3-oxo-decanoyl-ACPNADP+ oxidoreductase | 8-methyl-3-oxo-decanoyl-ACP + H+ + NADPH ⇌ 8-methyl-3-hydroxy-decanoyl-ACP + NADP+ | cytoplasm | 1.1.1.100 | ADE87_RS10130 or ADE87_RS07990 | -
3HAD8M10: 8-methyl-3-hydroxy-decanoyl-ACP hydro-lyase | 8-methyl-3-hydroxy-decanoyl-ACP → 8-methyl-trans-dec-2-enoyl-ACP + H2O | cytoplasm | 4.2.1.59 | - | -
EAR8M10x: 8-methyl-trans-dec-2-enoyl-ACPNAD+ oxidoreductase (A-specific) | 8-methyl-trans-dec-2-enoyl-ACP + H+ + NADH → 8-methyl-decanoyl-ACP + NAD+ | cytoplasm | 1.3.1.9 | ADE87_RS05165 | -
3OAS8M10: 8-methyl-decanoyl-ACPmalonyl-[acyl-carrier-protein] C-acyltransferase (decarboxylating) | 8-methyl-decanoyl-ACP + H+ + Malonyl-[acyl-carrier protein] → 10-methyl-3-oxo-dodecanoyl-ACP + acyl carrier protein + CO2 | cytoplasm | 2.3.1.41 | ADE87_RS03715 and ADE87_RS09635 | -
3OAR10M12: 10-methyl-3-oxo-dodecanoyl-ACPNADP+ oxidoreductase | 10-methyl-3-oxo-dodecanoyl-ACP + H+ + NADPH ⇌ 10-methyl-3-hydroxy-dodecanoyl-ACP + NADP+ | cytoplasm | 1.1.1.100 | ADE87_RS07990 or ADE87_RS10130 | -
3HAD10M12: 10-methyl-3-hydroxy-dodecanoyl-ACP hydro-lyase | 10-methyl-3-hydroxy-dodecanoyl-ACP → 10-methyl-trans-dodec-2-enoyl-ACP + H2O | cytoplasm | 4.2.1.59 | - | -
EAR10M12x: 10-methyl-trans-dodec-2-enoyl-ACPNAD+ oxidoreductase (A-specific) | 10-methyl-trans-dodec-2-enoyl-ACP + H+ + NADH → 10-methyl-dodecanoyl-ACP + NAD+ | cytoplasm | 1.3.1.9 | ADE87_RS05165 | -
3OAS10M12: 10-methyl-dodecanoyl-ACPmalonyl-[acyl-carrier-protein] C-acyltransferase (decarboxylating) | 10-methyl-dodecanoyl-ACP + H+ + Malonyl-[acyl-carrier protein] → 12-methyl-3-oxo-tetra-decanoyl-ACP + acyl carrier protein + CO2 | cytoplasm | 2.3.1.41 | ADE87_RS09635 and ADE87_RS03715 | -
3OAR12M14: 12-methyl-3-oxo-tetra-decanoyl-ACPNADP+ oxidoreductase | 12-methyl-3-oxo-tetra-decanoyl-ACP + H+ + NADPH ⇌ 12-methyl-3-hydroxy-tetra-decanoyl-ACP + NADP+ | cytoplasm | 1.1.1.100 | ADE87_RS07990 or ADE87_RS10130 | -
3HAD12M14: 12-methyl-3-hydroxy-tetra-decanoyl-ACP hydro-lyase | 12-methyl-3-hydroxy-tetra-decanoyl-ACP → 12-methyl-trans-tetra-dec-2-enoyl-ACP + H2O | cytoplasm | 4.2.1.59 | - | -
EAR12M14x: 12-methyl-trans-tetra-dec-2-enoyl-ACPNAD+ oxidoreductase (A-specific) | 12-methyl-trans-tetra-dec-2-enoyl-ACP + H+ + NADH → 12-methyl-tetra-decanoyl-ACP + NAD+ | cytoplasm | 1.3.1.9 | ADE87_RS05165 | -
3OAS12M14: 12-methyl-tetra-decanoyl-ACPmalonyl-[acyl-carrier-protein] C-acyltransferase (decarboxylating) | 12-methyl-tetra-decanoyl-ACP + H+ + Malonyl-[acyl-carrier protein] → 14-methyl-3-oxo-hexa-decanoyl-ACP + acyl carrier protein + CO2 | cytoplasm | 2.3.1.41 | ADE87_RS03715 and ADE87_RS09635 | -
3OAR14M16: 14-methyl-3-oxo-hexa-decanoyl-ACPNADP+ oxidoreductase | 14-methyl-3-oxo-hexa-decanoyl-ACP + H+ + NADPH ⇌ 14-methyl-3-hydroxy-hexa-decanoyl-ACP + NADP+ | cytoplasm | 1.1.1.100 | ADE87_RS07990 or ADE87_RS10130 | -
3HAD14M16: 14-methyl-3-hydroxy-hexa-decanoyl-ACP hydro-lyase | 14-methyl-3-hydroxy-hexa-decanoyl-ACP → 14-methyl-trans-hexa-dec-2-enoyl-ACP + H2O | cytoplasm | 4.2.1.59 | - | -
EAR14M16x: 14-methyl-trans-hexa-dec-2-enoyl-ACPNAD+ oxidoreductase (A-specific) | 14-methyl-trans-hexa-dec-2-enoyl-ACP + H+ + NADH → 14-methyl-hexa-decanoyl-ACP + NAD+ | cytoplasm | 1.3.1.9 | ADE87_RS05165 | -
EAR10M11x: 10-methyl-trans-undec-2-enoyl-ACPNAD+ oxidoreductase (A-specific) | 10-methyl-trans-undec-2-enoyl-ACP + H+ + NADH → 10-methyl-undecanoyl-ACP + NAD+ | cytoplasm | 1.3.1.9 | ADE87_RS05165 | -
3OAS10M11: 10-methyl-undecanoyl-ACPmalonyl-[acyl-carrier-protein] C-acyltransferase (decarboxylating) | 10-methyl-undecanoyl-ACP + H+ + Malonyl-[acyl-carrier protein] → 12-methyl-3-oxo-tridecanoyl-ACP + acyl carrier protein + CO2 | cytoplasm | 2.3.1.41 | ADE87_RS03715 and ADE87_RS09635 | -
3OAR12M13: 12-methyl-3-oxo-tridecanoyl-ACPNADP+ oxidoreductase | 12-methyl-3-oxo-tridecanoyl-ACP + H+ + NADPH ⇌ 12-methyl-3-hydroxy-tridecanoyl-ACP + NADP+ | cytoplasm | 1.1.1.100 | ADE87_RS10130 or ADE87_RS07990 | -
EAR12M13x: 12-methyl-trans-tridec-2-enoyl-ACPNAD+ oxidoreductase (A-specific) | 12-methyl-trans-tridec-2-enoyl-ACP + H+ + NADH → 12-methyl-tridecanoyl-ACP + NAD+ | cytoplasm | 1.3.1.9 | ADE87_RS05165 | -
3OAS12M13: 12-methyl-tridecanoyl-ACPmalonyl-[acyl-carrier-protein] C-acyltransferase (decarboxylating) | 12-methyl-tridecanoyl-ACP + H+ + Malonyl-[acyl-carrier protein] → 14-methyl-3-oxo-pentadecanoyl-ACP + acyl carrier protein + CO2 | cytoplasm | 2.3.1.41 | ADE87_RS03715 and ADE87_RS09635 | -
3OAR14M15: 14-methyl-3-oxo-pentadecanoyl-ACPNADP+ oxidoreductase | 14-methyl-3-oxo-pentadecanoyl-ACP + H+ + NADPH ⇌ 14-methyl-3-hydroxy-pentadecanoyl-ACP + NADP+ | cytoplasm | 1.1.1.100 | ADE87_RS10130 or ADE87_RS07990 | -
EAR14M15x: 14-methyl-trans-pentadec-2-enoyl-ACPNAD+ oxidoreductase (A-specific) | 14-methyl-trans-pentadec-2-enoyl-ACP + H+ + NADH → 14-methyl-pentadecanoyl-ACP + NAD+ | cytoplasm | 1.3.1.9 | ADE87_RS05165 | -
EAR4M5x: 4-methyl-trans-pent-2-enoyl-ACPNAD+ oxidoreductase (A-specific) | 4-methyl-trans-pent-2-enoyl-ACP + H+ + NADH → 4-methyl-pentanoyl-ACP + NAD+ | cytoplasm | 1.3.1.9 | ADE87_RS05165 | -
3OAS4M5: 4-methyl-pentanoyl-ACPmalonyl-[acyl-carrier-protein] C-acyltransferase (decarboxylating) | 4-methyl-pentanoyl-ACP + H+ + Malonyl-[acyl-carrier protein] → 6-methyl-3-oxo-heptanoyl-ACP + acyl carrier protein + CO2 | cytoplasm | 2.3.1.41 | ADE87_RS03715 and ADE87_RS09635 | -
3OAR6M7: 6-methyl-3-oxo-heptanoyl-ACPNADP+ oxidoreductase | 6-methyl-3-oxo-heptanoyl-ACP + H+ + NADPH ⇌ 6-methyl-3-hydroxy-heptanoyl-ACP + NADP+ | cytoplasm | 1.1.1.100 | ADE87_RS07990 or ADE87_RS10130 | -
EAR6M7x: 6-methyl-trans-hept-2-enoyl-ACPNAD+ oxidoreductase (A-specific) | 6-methyl-trans-hept-2-enoyl-ACP + H+ + NADH → 6-methyl-heptanoyl-ACP + NAD+ | cytoplasm | 1.3.1.9 | ADE87_RS05165 | -
3OAS6M7: 6-methyl-heptanoyl-ACPmalonyl-[acyl-carrier-protein] C-acyltransferase (decarboxylating) | 6-methyl-heptanoyl-ACP + H+ + Malonyl-[acyl-carrier protein] → 8-methyl-3-oxo-nonanoyl-ACP + acyl carrier protein + CO2 | cytoplasm | 2.3.1.41 | ADE87_RS09635 and ADE87_RS03715 | -
3OAR8M9: 8-methyl-3-oxo-nonanoyl-ACPNADP+ oxidoreductase | 8-methyl-3-oxo-nonanoyl-ACP + H+ + NADPH ⇌ 8-methyl-3-hydroxy-nonanoyl-ACP + NADP+ | cytoplasm | 1.1.1.100 | ADE87_RS10130 or ADE87_RS07990 | -
EAR8M9x: 8-methyl-trans-non-2-enoyl-ACPNAD+ oxidoreductase (A-specific) | 8-methyl-trans-non-2-enoyl-ACP + H+ + NADH → 8-methyl-nonanoyl-ACP + NAD+ | cytoplasm | 1.3.1.9 | ADE87_RS05165 | -
3OAS8M9: 8-methyl-nonanoyl-ACPmalonyl-[acyl-carrier-protein] C-acyltransferase (decarboxylating) | 8-methyl-nonanoyl-ACP + H+ + Malonyl-[acyl-carrier protein] → 10-methyl-3-oxo-undecanoyl-ACP + acyl carrier protein + CO2 | cytoplasm | 2.3.1.41 | ADE87_RS03715 and ADE87_RS09635 | -
3OAR10M11: 10-methyl-3-oxo-undecanoyl-ACPNADP+ oxidoreductase | 10-methyl-3-oxo-undecanoyl-ACP + H+ + NADPH ⇌ 10-methyl-3-hydroxy-undecanoyl-ACP + NADP+ | cytoplasm | 1.1.1.100 | ADE87_RS10130 or ADE87_RS07990 | -
FACOAL140i: Fatty-Acid- Coenzyme A Ligase (Tetradecanoate) | ATP + CoA + tetradecanoate (n-C14:0) → AMP + Diphosphate + Tetradecanoyl-CoA (n-C14:0CoA) | cytoplasm | 6.2.1.3 | ADE87_RS04335 | -
FACOAL160i: C160 Fatty Acid Activation | ATP + CoA + Hexadecanoate (n-C16:0) → AMP + Palmitoyl-CoA (n-C16:0CoA) + Diphosphate | cytoplasm | 6.2.1.3 | ADE87_RS04335 | -
FACOAL180i: C180 Fatty Acid Activation | ATP + CoA + octadecanoate (n-C18:0) → AMP + Diphosphate + Stearoyl-CoA (n-C18:0CoA) | cytoplasm | 6.2.1.3 | ADE87_RS04335 | -
FACOAL181i: C181 Fatty Acid Activation | ATP + CoA + octadecenoate (n-C18:1) → AMP + Octadecenoyl-CoA (n-C18:1CoA) + Diphosphate | cytoplasm | 6.2.1.3 | ADE87_RS04335 | -
FACOALAI15: fatty-acid--CoA ligase (ANTEISO15) | ATP + CoA + Fatty acid (Anteiso-C15:0) ⇌ fa4coa,Anteiso-C15:0 CoA Anteisopentadecanoyl-CoA + AMP + Diphosphate | cytoplasm | 6.2.1.3 | ADE87_RS04335 | -
FACOALAI17: fatty-acid--CoA ligase (ANTEISO17) | ATP + CoA + Fatty acid (Anteiso-C17:0) ⇌ fa12coa,Anteiso-C17:0 CoA Anteisoheptadecanoyl-CoA + AMP + Diphosphate | cytoplasm | 6.2.1.3 | ADE87_RS04335 | -
FACOALI14: fatty-acid--CoA ligase (ISO14) | ATP + CoA + Fatty acid (Iso-C14:0) ⇌ AMP + fa1coa,Iso-C14:0 CoA Isotetradecanoyl-CoA + Diphosphate | cytoplasm | 6.2.1.3 | ADE87_RS04335 | -
FACOALI15: fatty-acid--CoA ligase (ISO15) | ATP + CoA + Fatty acid (Iso-C15:0) ⇌ AMP + fa3coa,Iso-C15:0 CoA Isopentadecanoyl-CoA + Diphosphate | cytoplasm | 6.2.1.3 | ADE87_RS04335 | -
FACOALI16: fatty-acid--CoA ligase (ISO16) | ATP + CoA + Fatty acid (iso-C16:0) ⇌ AMP + fa6coa,Iso-C16:0 CoA Isohexadecanoyl-CoA + Diphosphate | cytoplasm | 6.2.1.3 | ADE87_RS04335 | -
FACOALI17: fatty-acid--CoA ligase (ISO17) | ATP + CoA + Fatty acid (Iso-C17:0) ⇌ AMP + fa11coa, Iso-C17:0 CoA Isoheptadecanoyl-CoA + Diphosphate | cytoplasm | 6.2.1.3 | ADE87_RS04335 | -